One subsystem of AA5 (Toepfer-Lab/C7-maize-syncom), a genome-scale metabolic model of an organism or community that the file does not name: 17 reactions and 8 genes.
The model file names no subsystems; reactions are grouped by the subsystem or pathway that their identifiers have in BiGG, VMH, KEGG or MetaCyc, so a group may be only a fragment of its pathway.

1. Ampicilin  transport out via proton antiport TtgABC system  cytoplasmexternal
   Ampicillin [cytosol] + H+ [periplasm] -> Ampicillin [extracellular space] + H+ [cytosol]
   Genes: WP_034692676.1 or (WP_079240571.1 and WP_079243098.1 and WP_079243100.1)

2. Ampicilin  transport out via proton antiport TtgABC system  periplasmexternal
   Ampicillin [periplasm] + H+ [periplasm] -> Ampicillin [extracellular space] + H+ [cytosol]
   Genes: WP_034692676.1 or (WP_079240571.1 and WP_079243098.1 and WP_079243100.1)

3. Chloramphenicol extrusion
   Chloramphenicol [cytosol] + H+ [periplasm] -> Chloramphenicol [extracellular space] + H+ [cytosol]
   Genes: WP_034692676.1 or (WP_079240571.1 and WP_079243098.1 and WP_079243100.1)

4. Formaldehyde extrusion pump
   Formaldehyde [cytosol] + H+ [periplasm] -> Formaldehyde [extracellular space] + H+ [cytosol]
   Genes: WP_079240834.1 and WP_079243098.1

5. Formaldehyde extrusion  pp
   Formaldehyde [cytosol] + H+ [periplasm] -> Formaldehyde [periplasm] + H+ [cytosol]
   Genes: WP_079241647.1

6. Indole 3 acetic acid export  periplasm
   H+ [periplasm] + Indole 3 acetate [cytosol] -> H+ [cytosol] + Indole 3 acetate [periplasm]
   Genes: WP_079241068.1

7. Indole transport out via proton antiport  cytosolexternal
   H+ [periplasm] + Indole [cytosol] -> H+ [cytosol] + Indole [extracellular space]
   Genes: WP_034692676.1 or (WP_079240571.1 and WP_079243098.1 and WP_079243100.1)

8. Indole transport out via proton antiport  periplasmexternal
   H+ [periplasm] + Indole [periplasm] -> H+ [cytosol] + Indole [extracellular space]
   Genes: WP_034692676.1 or (WP_079240571.1 and WP_079243098.1 and WP_079243100.1)

9. M xylene  transport out via proton antiport  cytosolexternal
   H+ [periplasm] + M-Xylene [cytosol] -> H+ [cytosol] + M-Xylene [extracellular space]
   Genes: WP_034692676.1 or (WP_079240571.1 and WP_079243098.1 and WP_079243100.1)

10. M xylene transport out via proton antiport  periplasmexternal
   H+ [periplasm] + M-Xylene [periplasm] -> H+ [cytosol] + M-Xylene [extracellular space]
   Genes: WP_034692676.1 or (WP_079240571.1 and WP_079243098.1 and WP_079243100.1)

11. P xylene  transport out via proton antiport  cytosolexternal
   H+ [periplasm] + P-methyltoluene [cytosol] -> H+ [cytosol] + P-methyltoluene [extracellular space]
   Genes: WP_034692676.1 or (WP_079240571.1 and WP_079243098.1 and WP_079243100.1)

12. P xylene transport out via proton antiport  periplasmexternal
   H+ [periplasm] + P-methyltoluene [periplasm] -> H+ [cytosol] + P-methyltoluene [extracellular space]
   Genes: WP_034692676.1 or (WP_079240571.1 and WP_079243098.1 and WP_079243100.1)

13. Toluene  transport out via proton antiport  cytosolexternal
   H+ [periplasm] + Toluene [cytosol] -> H+ [cytosol] + Toluene [extracellular space]
   Genes: WP_034692676.1 or (WP_079240571.1 and WP_079243098.1 and WP_079243100.1)

14. Toluene  transport out via proton antiport  cytosolperiplasm
   H+ [periplasm] + Toluene [cytosol] -> H+ [cytosol] + Toluene [periplasm]
   Genes: WP_145953326.1

15. Toluene transport out via proton antiport  periplasmexternal
   H+ [periplasm] + Toluene [periplasm] -> H+ [cytosol] + Toluene [extracellular space]
   Genes: WP_034692676.1 or (WP_079240571.1 and WP_079243098.1 and WP_079243100.1)

16. Tetracycline transport via TtgABC  system
   H+ [periplasm] + Tetracycline [cytosol] -> H+ [cytosol] + Tetracycline [extracellular space]
   Genes: WP_034692676.1 or (WP_079240571.1 and WP_079243098.1 and WP_079243100.1)

17. Tetracycline Efflux  MSF
   H+ [periplasm] + Tetracycline [cytosol] -> H+ [cytosol] + Tetracycline [periplasm]
   Genes: WP_145953326.1

Genes: WP_034692676.1, WP_079240571.1, WP_079243098.1, WP_079243100.1, WP_079240834.1, WP_079241647.1, WP_079241068.1, WP_145953326.1

Subsystem: Transport, solvent extrusion